D-Glutamine and D-glutamate metabolism in Methylomicrobium alcaliphilum (strain DSM 19304 / NCIMB 14124 / VKM B-2133 / 20Z)
Subsystem of Path2Models BMID000000140430, a genome-scale metabolic model of Methylomicrobium alcaliphilum (strain DSM 19304 / NCIMB 14124 / VKM B-2133 / 20Z). It holds 6 reactions and 14 genes.
The model assigns no subsystems; reactions are grouped by the KEGG pathway of their KEGG reaction, so a group may be only a fragment of its pathway. Arrows are two-way because the pipeline did not curate directions.

- H(+) + ADP + phosphate + UDP-N-acetylmuramoyl-L-alanyl-D-glutamate(4-) <-> UDP-N-acetylmuramoyl-L-alaninate(3-) + ATP + D-glutamate in the intracellular. UDP-N-acetylmuramoyl-L-alanine:D-glutamate ligase(ADP-forming) (EC 6.3.2.9), encoded by MEALZ_3603 or MetaCyc_GJFB_3627_MONOMER.
- L-glutamate <-> D-glutamate in the intracellular. glutamate racemase (EC 5.1.1.3), no gene assigned.
- H(+) + UDP-N-acetylmuramoyl-L-alaninate(3-) + ADP + phosphate <-> ATP + L-alanine zwitterion + UDP-N-acetyl-alpha-D-muramate in the intracellular. UDP-N-acetylmuramate:L-alanine ligase (ADP-forming) (EC 6.3.2.8), encoded by MEALZ_3600 or MetaCyc_GJFB_3624_MONOMER.
- H2O + L-glutamine zwitterion <-> NH4(+) + L-glutamate in the intracellular. L-Glutamine amidohydrolase (EC 1.4.1.13, 1.4.7.1, 3.5.1.2, 3.5.1.38, 4.3.3.6, 6.3.5.4, 6.3.5.5), encoded by MEALZ_0860 or MetaCyc_GJFB_1821_MONOMER or MetaCyc_GJFB_1918_MONOMER or MetaCyc_GJFB_2703_MONOMER or MetaCyc_GJFB_2982_MONOMER or MetaCyc_GJFB_3856_MONOMER.
- H2O + NAD(+) + L-glutamate <-> H(+) + NADH(2-) + NH4(+) + 2-oxoglutarate in the intracellular. L-glutamate:NAD+ oxidoreductase (deaminating) (EC 1.4.1.2, 1.4.1.3, 1.4.1.4), encoded by MEALZ_2210 or MEALZ_0888 or MEALZ_2968 or MetaCyc_GJFB_2230_MONOMER.
- H2O + NADP(+) + L-glutamate <-> H(+) + NH4(+) + 2-oxoglutarate + NADPH in the intracellular. L-Glutamate:NADP+ oxidoreductase (deaminating) (EC 1.4.1.13, 1.4.1.2, 1.4.1.3, 1.4.1.4), encoded by MEALZ_0888 or MEALZ_2210 or MEALZ_2968 or MetaCyc_GJFB_2982_MONOMER.

Genes: MEALZ_2210, MEALZ_0888, MEALZ_2968, MetaCyc_GJFB_2230_MONOMER, MEALZ_3600, MetaCyc_GJFB_3624_MONOMER, MEALZ_3603, MetaCyc_GJFB_3627_MONOMER, MEALZ_0860, MetaCyc_GJFB_1821_MONOMER, MetaCyc_GJFB_1918_MONOMER, MetaCyc_GJFB_2703_MONOMER, MetaCyc_GJFB_2982_MONOMER, MetaCyc_GJFB_3856_MONOMER